One subsystem of L_lactis_NZ9000 (DriesClose/Validation-PaRMMoSaHN), a genome-scale metabolic model of an organism or community that the file does not name: 18 reactions and 13 genes.

- H+ + Pyruvate + TPP => CO2 + 2-Hydroxyethyl-ThPP in the cytosol. pyruvate:thiamin diphosphate acetaldehydetransferase (decarboxylating) (EC 2.2.1.6, 4.1.3.18), encoded by KDHFCO_00395 and (KDHFCO_00400 or KDHFCO_06685) and (KDHFCO_06690 or KDHFCO_06850 or KDHFCO_12040).
- NAD + Ethanol <=> H+ + NADH + Acetaldehyde in the cytosol. Ethanol:NAD+ oxidoreductase (EC 1.1.1.1), encoded by KDHFCO_04990 or KDHFCO_12640.
- NAD + Glycerol <=> H+ + NADH + D-Glyceraldehyde in the cytosol. Glycerol:NAD+ oxidoreductase (EC 1.1.1.1), encoded by KDHFCO_01455 or KDHFCO_01865 or KDHFCO_04990 or KDHFCO_06540 or KDHFCO_10675 or KDHFCO_12640.
- NAD + Retinol <=> H+ + NADH + Retinal in the cytosol. Retinol:NAD+ oxidoreductase (EC 1.1.1.1), encoded by KDHFCO_00495 or KDHFCO_04990 or KDHFCO_12640.
- H+ + NADH + Propanal <=> NAD + Optal in the cytosol. Propane-1,3-diol:NAD+ 1-oxidoreductase (EC 1.1.1.1), encoded by KDHFCO_04990 or KDHFCO_12640.
- NAD + 2-phenylethanol <=> H+ + NADH + alpha-Tolualdehyde in the cytosol. Phenylethylalcohol:NAD+ oxidoreductase (EC 1.1.1.1), encoded by KDHFCO_04990 or KDHFCO_12640.
- NAD + Tyrosol <=> H+ + NADH + 4-Hydroxyphenylacetaldehyde in the cytosol. 4-Hydroxyphenylethanol:NAD+ oxidoreductase (EC 1.1.1.1), encoded by KDHFCO_04990 or KDHFCO_12640.
- NAD + 5beta-Cholestane-3alpha,7alpha,26-triol <=> H+ + NADH + 3alpha,7alpha-Dihydroxy-5beta-cholestan-26-al in the cytosol. rxn03282 (EC 1.1.1.1), encoded by KDHFCO_04990 or KDHFCO_12640.
- NAD + 3,4-Dihydroxyphenylethyleneglycol <=> H+ + NADH + 3,4-Dihydroxymandelaldehyde in the cytosol. 3,4-Dihydroxyphenylethyleneglycol:NAD+ oxidoreductase (EC 1.1.1.1), encoded by KDHFCO_04990 or KDHFCO_12640.
- NAD + Isoamyl alcohol <=> H+ + NADH + 3-Methylbutanal in the cytosol. 3-Methylbutanol:NAD(P) oxidoreductase (EC 1.1.1.1), encoded by KDHFCO_04990 or KDHFCO_12640.
- NAD + 1-Naphthalenemethanol <=> H+ + NADH + 1-Naphthaldehyde in the cytosol. 1-hydroxymethylnaphthalene:NAD+ oxidoreductase (EC 1.1.1.1), encoded by KDHFCO_04990 or KDHFCO_12640.
- NAD + (2-Naphthyl)methanol <=> H+ + NADH + 2-Naphthaldehyde in the cytosol. (2-naphthyl)methanol:NAD+ oxidoreductase (EC 1.1.1.1), encoded by KDHFCO_04990 or KDHFCO_12640.
- H+ + NADH + Chloral hydrate => H2O + NAD + Trichloroethanol in the cytosol. Trichloroethanol:NAD+ oxidoreductase (EC 1.1.1.1), encoded by KDHFCO_04990 or KDHFCO_12640.
- H+ + NADH + Aldophosphamide <=> NAD + Alcophosphamide in the cytosol. alcophosphamide:NAD+ oxidoreductase (EC 1.1.1.1), encoded by KDHFCO_04990 or KDHFCO_12640.
- NAD + 2-Phenyl-1,3-propanediol monocarbamate <=> H+ + NADH + 3-Carbamoyl-2-phenylpropionaldehyde in the cytosol. 2-phenyl-1,3-propanediol monocarbamate:NAD+ oxidoreductase (EC 1.1.1.1), encoded by KDHFCO_04990 or KDHFCO_12640.
- NAD + 4-Hydroxy-5-phenyltetrahydro-1,3-oxazin-2-one <=> H+ + NADH + 5-Phenyl-1,3-oxazinane-2,4-dione in the cytosol. 4-hydroxy-5-phenyltetrahydro-1,3-oxazin-2-one:NAD+ oxidoreductase (EC 1.1.1.1), encoded by KDHFCO_04990 or KDHFCO_12640.
- NAD + trans-3-Chloro-2-propene-1-ol <=> H+ + NADH + 3-Chloroallyl aldehyde in the cytosol. trans-3-Chloro-2-propene-1-ol:NAD+ oxidoreductase (EC 1.1.1.1), encoded by KDHFCO_04990 or KDHFCO_12640.
- NAD + cis-3-Chloro-2-propene-1-ol <=> H+ + NADH + cis-3-Chloroallyl aldehyde in the cytosol. cis-3-Chloro-2-propene-1-ol:NAD+ oxidoreductase (EC 1.1.1.1), encoded by KDHFCO_04990 or KDHFCO_12640.

Subsystem: L-methionine degradation III